4 hydroxyphenylacetate catabolism in an organism or community that the file does not name
Subsystem of iSF_1195 (pascalaldo/bigg_models_data), a genome-scale metabolic model of an organism or community that the file does not name. It holds 8 reactions and 8 genes.
The model file names no subsystems; reactions are grouped by the subsystem or pathway that their identifiers have in BiGG, VMH, KEGG or MetaCyc, so a group may be only a fragment of its pathway.

- 4-Hydroxyphenylacetate + H+ + NADH + O2 → 3-4-Dihydroxyphenylacetate + H2O + NAD+ in the cytosol. 4 hydroxyphenylacetate 3 monooxygenase nadh (EC 1.14.14.9), encoded by SF4373 or SF4374.
- 3-4-Dihydroxyphenylacetate + O2 → 2-Hydroxy-5-carboxymethylmuconate-Semialdehyde + H+ in the cytosol. 3 4 dihydroxyphenylacetate 2 3 dioxygenase (EC 1.13.11.15), encoded by SF4382.
- 2-Hydroxy-5-carboxymethylmuconate-Semialdehyde + H2O + NAD+ → 5-Carboxymethyl-2-hydroxymuconate + 2 H+ + NADH in the cytosol. 4 carboxy 2 hydroxymuconate 6 semialdehyde dehydrogenase (EC 1.1.1.312, 1.2.1.60), encoded by SF4383.
- 5-Carboxymethyl-2-hydroxymuconate → 5-Carboxy-2-oxohept-3-enedioate in the cytosol. 5 carboxymethyl 2 hydroxymuconate delta isomerase (EC 5.3.3.10), encoded by SF4381.
- 5-Carboxy-2-oxohept-3-enedioate + H+ → 2-Hydroxyhepta-2-4-dienedioate + CO2 in the cytosol. 5 carboxy 2 oxohept 3 enedioate decarboxylation, encoded by SF4384.
- 2-Hydroxyhepta-2-4-dienedioate + H2O → 4-Hydroxy-2-ketopimelate in the cytosol. 2hh24dd hydratase, encoded by SF4380.
- 4-Hydroxy-2-ketopimelate → Pyruvate + Succinic semialdehyde in the cytosol. 4h2kpi Lyase (EC 4.1.2.52), encoded by SF4379.
- 4-Hydroxyphenylacetate + FADH2 + O2 → 3-4-Dihydroxyphenylacetate + FAD + H2O in the cytosol. 4 hydroxyphenylacetate 3 monooxygenase FADH2 (EC 1.14.14.9), encoded by SF4374.

Genes: SF4383, SF4382, SF4384, SF4373, SF4374, SF4381, SF4379, SF4380